Nicotinate and nicotinamide metabolism in Chloroflexus aurantiacus (strain ATCC 29364 / DSM 637 / Y-400-fl)
Subsystem of Path2Models BMID000000140650, a genome-scale metabolic model of Chloroflexus aurantiacus (strain ATCC 29364 / DSM 637 / Y-400-fl). It holds 27 reactions and 24 genes.
The model assigns no subsystems; reactions are grouped by the KEGG pathway of their KEGG reaction, so a group may be only a fragment of its pathway. Arrows are two-way because the pipeline did not curate directions.

1. L-aspartate:oxygen oxidoreductase (MNXR55085_i), EC 1.4.3.16
   H(+) + hydrogen peroxide + Iminoaspartate <-> dioxygen + L-aspartate(1-)  (intracellular)
   Genes: Chy400_1522 or MetaCyc_GHIY_1541_MONOMER

2. L-aspartate:NADP+ oxidoreductase (deaminating) (MNXR60407_i), EC 1.4.1.21
   H(+) + H(+) + Iminoaspartate + NADPH <-> L-aspartate(1-) + NADP(+)  (intracellular)
   Genes: Chy400_1522

3. L-aspartate:NAD+ oxidoreductase (deaminating) (MNXR55081_i), EC 1.4.1.21
   H(+) + H(+) + NADH(2-) + Iminoaspartate <-> L-aspartate(1-) + NAD(+)  (intracellular)
   Genes: Chy400_1522

4. Deamido-NAD+:L-glutamine amido-ligase (AMP-forming) (MNXR33034_i), EC 6.3.1.5, 6.3.5.1
   H2O + ATP + deamido-NAD(2-) + L-glutamine zwitterion <-> H(+) + diphosphate(3-) + AMP + NAD(+) + L-glutamate  (intracellular)
   Genes: Chy400_1498 or MetaCyc_GHIY_1517_MONOMER

5. ATP:NAD+ 2'-phosphotransferase (MNXR3759_i), EC 2.7.1.23
   H(+) + NADP(+) + ADP <-> ATP + NAD(+)  (intracellular)
   Genes: Chy400_1167 or MetaCyc_GHIY_1184_MONOMER or MetaCyc_GHIY_4009_MONOMER

6. deamido-NAD+:ammonia ligase (AMP-forming) (MNXR3769_i), EC 6.3.1.5, 6.3.5.1
   H(+) + diphosphate(3-) + AMP + NAD(+) <-> NH4(+) + ATP + deamido-NAD(2-)  (intracellular)
   Genes: Chy400_1498 or MetaCyc_GHIY_1517_MONOMER

7. ATP:nicotinamide-nucleotide adenylyltransferase (MNXR3836_i), EC 2.7.7.1, 2.7.7.18
   H(+) + nicotinate beta-D-ribonucleotide + ATP <-> diphosphate(3-) + deamido-NAD(2-)  (intracellular)
   Genes: MetaCyc_GHIY_2522_MONOMER

8. Nicotinate-nucleotide:pyrophosphate phosphoribosyltransferase (carboxylating) (MNXR55770_i), EC 2.4.2.19
   2 H(+) + 5-phosphoribosyl diphosphate + quinolinate(2-) <-> diphosphate(3-) + CO(2) + nicotinate beta-D-ribonucleotide  (intracellular)
   Genes: Chy400_0971 or MetaCyc_GHIY_981_MONOMER

9. Nicotinate D-ribonucleotide phosphohydrolase (MNXR3870_i), EC 3.1.3.5
   nicotinate beta-D-ribonucleotide + H2O <-> beta-D-ribosylnicotinate + phosphate  (intracellular)
   Genes: Chy400_2898 or Chy400_4110

10. Nicotinate D-ribonucleoside:orthophosphate ribosyltransferase (MNXR3856_i), EC 2.4.2.1
   H(+) + nicotinate + alpha-D-ribose 1-phosphate(2-) <-> beta-D-ribosylnicotinate + phosphate  (intracellular)
   Genes: Chy400_3165

11. Nicotinate D-ribonucleotide:diphosphate phosphoribosyltransferase (MNXR55749_i), EC 2.4.2.11
   H(+) + nicotinate + 5-phosphoribosyl diphosphate <-> diphosphate(3-) + nicotinate beta-D-ribonucleotide  (intracellular)
   Genes: Chy400_0205 or MetaCyc_GHIY_207_MONOMER

12. Nicotinamide-D-ribonucleotide amidohydrolase (MNXR3828_i), EC 3.5.1.42
   H2O + beta-nicotinamide D-ribonucleotide <-> NH4(+) + nicotinate beta-D-ribonucleotide  (intracellular)

13. maleamate amidohydrolase (MNXR3386_i), EC 3.5.1.107
   H2O + maleamate <-> maleate(2-) + NH4(+)  (intracellular)
   Genes: MetaCyc_GHIY_2473_MONOMER

14. Maleate cis-trans-isomerase (MNXR3385_i), EC 5.2.1.1
   fumarate(2-) <-> maleate(2-)  (intracellular)

15. Nicotinamide amidohydrolase (MNXR3835_i), EC 3.5.1.19
   H2O + nicotinamide <-> NH4(+) + nicotinate  (intracellular)
   Genes: MetaCyc_GHIY_647_MONOMER or MetaCyc_GHIY_1757_MONOMER

16. NADPH:NAD+ oxidoreductase (MNXR3771_i), EC 1.6.1.1, 1.6.1.2
   NADPH + NAD(+) <-> NADH(2-) + NADP(+)  (intracellular)
   Genes: Chy400_1167

17. 6-hydroxy-3-succinoylpyridine hydrolase (MNXR61159_i), EC 1.14.13.163, 3.7.1.-
   2 H(+) + 2 NADH(2-) + dioxygen + 4-(6-hydroxypyridin-3-yl)-4-oxobutanoate <-> 4-oxobutanoate + H2O + 2 NAD(+) + pyridine-2,5-diol  (intracellular)

18. 2,5-dihydroxypyridine:oxygen 5,6-oxidoreductase (MNXR4551_i), EC 1.13.11.9
   H(+) + N-formylmaleamate <-> dioxygen + pyridine-2,5-diol  (intracellular)

19. NAD nucleosidase, mitochondrial (MNXR3760_i), EC 3.2.2.5, 3.2.2.6, 3.5.1.-
   H2O + NAD(+) <-> H(+) + nicotinamide + ADP-D-ribose  (intracellular)

20. N-ribosylnicotinamide ribohydrolase (MNXR56074_i), EC 3.2.2.1, 3.2.2.3
   H(+) + nicotinamide + beta-D-ribose <-> beta-nicotinamide D-riboside + H2O  (intracellular)
   Genes: Chy400_0519

21. Nicotinamide ribonucleotide phosphohydrolase (MNXR15016_i), EC 3.1.3.5
   H2O + beta-nicotinamide D-ribonucleotide <-> beta-nicotinamide D-riboside + phosphate  (intracellular)
   Genes: Chy400_2898 or Chy400_4110 or MetaCyc_GHIY_2943_MONOMER

22. N-Ribosylnicotinamide:orthophosphate ribosyltransferase (MNXR4360_i), EC 2.4.2.1
   H(+) + nicotinamide + alpha-D-ribose 1-phosphate(2-) <-> beta-nicotinamide D-riboside + phosphate  (intracellular)
   Genes: Chy400_3165

23. Nicotinamide D-ribonucleotide phosphoribohydrolase (MNXR55768_i), EC 3.2.2.14
   H2O + beta-nicotinamide D-ribonucleotide <-> H(+) + nicotinamide + D-ribose 5-phosphate  (intracellular)

24. NADP+ 2'-phosphohydrolase (MNXR3767_i), EC 3.1.3.-
   H2O + NADP(+) <-> NAD(+) + phosphate  (intracellular)

25. NAD+ phosphohydrolase (MNXR3745_i), EC 3.6.1.22, 3.6.1.9, 6.5.1.2
   H2O + NAD(+) <-> 2 H(+) + AMP + beta-nicotinamide D-ribonucleotide  (intracellular)
   Genes: MetaCyc_GHIY_1484_MONOMER or MetaCyc_GHIY_2930_MONOMER

26. glycerone phosphate:iminosuccinate alkyltransferase (cyclizing) (MNXR55871_i), EC 2.5.1.72
   Iminoaspartate + glycerone phosphate <-> 2 H2O + quinolinate(2-) + phosphate  (intracellular)
   Genes: Chy400_1521 or MetaCyc_GHIY_1540_MONOMER

27. N-formylmaleamic acid amidohydrolase (MNXR3811_i), EC 3.5.1.106
   H2O + N-formylmaleamate <-> H(+) + formate + maleamate  (intracellular)